Carotenoid biosynthesis in an organism or community that the file does not name
Subsystem of bg11-EX_photon_e:95.61-wt_39Context_Model (extrevaro/e-merlin), a genome-scale metabolic model of an organism or community that the file does not name. It holds 11 reactions and 7 genes.
The model file names no subsystems; reactions are grouped by the subsystem or pathway that their identifiers have in BiGG, VMH, KEGG or MetaCyc, so a group may be only a fragment of its pathway.

reaction | equation | compartment | EC | gene rule | PMID
PHYTES: Geranylgeranyl-diphosphate geranylgeranyl-diphosphate geranylgeranyltransferase | 2 Geranylgeranyl diphosphate C20H33O7P2 => Diphosphate + Prephytoene diphosphate | cytosol | 2.5.1.32, 2.5.1.99 | SGL_RS08445 | -
PHYTES2: Prephytoene diphosphate geranylgeranyl-diphosphategeranylgeranyltransferase | Prephytoene diphosphate => Diphosphate + All-trans-Phytoene | cytosol | - | SGL_RS08445 | -
PHYTEDH2: Phytoene dehydrogenase(2) | NADP+ + All-trans-Phytoene => H+ + NADPH + All-trans-Phytofluene | cytosol | - | SGL_RS08440 | -
PHYTFDH2: Phytofluene dehydrogenase(2) | NADP+ + All-trans-Phytofluene => H+ + NADPH + Zeta-Carotene | cytosol | - | SGL_RS08440 | -
ZCAROTDH1: Zeta-carotene desaturase | H+ + NADPH + O2 + Zeta-Carotene => 2 H2O + NADP+ + Neurosporene | cytosol | - | SGL_RS11330 and SGL_RS16540 | -
ZCAROTDH2: Zeta-carotene desaturase(2) | H+ + NADPH + O2 + Neurosporene => 2 H2O + NADP+ + Lycopene | cytosol | - | SGL_RS11330 and SGL_RS16540 | -
LYCOPC: Lycopene cyclase | Lycopene => Gamma-Carotene | cytosol | 5.5.1.19 | SGL_RS12160 | -
GCATENEC: Gamma carotene bcyclase | Gamma-Carotene => Beta-Carotene | cytosol | 5.5.1.19 | SGL_RS12160 | -
BCAROHX: Beta-carotene hydroxylase | H+ + NADPH + O2 + Beta-Carotene => H2O + NADP+ + Beta-Cryptoxanthin | cytosol | - | SGL_RS06460 | -
BCAROHX2: Beta-carotene hydroxylase | H+ + NADPH + O2 + Beta-Cryptoxanthin => H2O + NADP+ + Zeaxanthin | cytosol | - | SGL_RS06460 | -
BCAROKE: Beta-carotene ketolase | O2 + Beta-Carotene => H2O + Echinenone | cytosol | 1.13.99, 1.14.99 | SGL_RS15345 | -

Genes: SGL_RS06460, SGL_RS15345, SGL_RS12160, SGL_RS08445, SGL_RS08440, SGL_RS11330, SGL_RS16540